YL27 (AGStecher/OMM12-Resource): starch degradation II
Organism: an organism or community that the file does not name
4 reactions.

1. Amylomaltase (maltotriose), EC 3.2.1.33, 2.4.1.25, 2.4.1.3
   Maltose + Amylotriose <-> D-Glucose + Maltotetraose  (cytosol)

2. Amylomaltase (maltotetraose), EC 3.2.1.33, 2.4.1.25, 2.4.1.3
   Maltose + Maltotetraose <-> D-Glucose + Maltopentaose  (cytosol)

3. Amylomaltase (maltopentaose), EC 3.2.1.33, 2.4.1.25, 2.4.1.3
   Maltose + Maltopentaose <-> D-Glucose + Maltohexaose  (cytosol)

4. Amylomaltase (maltohexaose), EC 3.2.1.33, 2.4.1.25, 2.4.1.3
   Maltose + Maltohexaose <-> D-Glucose + Maltoheptaose  (cytosol)